KBase model GCF_000011305.1: Glycerolipid metabolism
Organism: Corynebacterium efficiens YS-314
3 reactions and 7 genes.
The model file names no subsystems; reactions are grouped by the subsystem or pathway that their identifiers have in BiGG, VMH, KEGG or MetaCyc, so a group may be only a fragment of its pathway.

reaction | equation | compartment | EC | gene rule | PMID
rxn00615_c0: ATP:glycerol 3-phosphotransferase | ATP + Glycerol <=> ADP + H+ + Glycerol-3-phosphate | cytosol | 2.7.1.30 | CE_RS13465 | -
rxn00763_c0: Glycerol:NAD+ oxidoreductase | NAD + Glycerol <=> NADH + H+ + D-Glyceraldehyde | cytosol | 1.1.1.-, 1.1.1.1, 1.1.1.21 | CE_RS05065 and CE_RS00990 and CE_RS00530 and CE_RS01940 and CE_RS14250 | -
rxn01286_c0: D-Glyceraldehyde:NAD+ oxidoreductase | H2O + NAD + D-Glyceraldehyde => NADH + 2 H+ + Glycerate | cytosol | 1.2.1.3 | CE_RS12995 | -